Carbon fixation in photosynthetic organisms in Rhodopirellula baltica (strain SH1)
Subsystem of Path2Models BMID000000141800, a genome-scale metabolic model of Rhodopirellula baltica (strain SH1). It holds 19 reactions and 16 genes.
The model assigns no subsystems; reactions are grouped by the KEGG pathway of their KEGG reaction, so a group may be only a fragment of its pathway. Arrows are two-way because the pipeline did not curate directions.

1. D-fructose-1,6-bisphosphate D-glyceraldehyde-3-phosphate-lyase (glycerone-phosphate-forming) (MNXR2184_i), EC 4.1.2.13
   D-fructofuranose 1,6-bisphosphate(4-) ⇌ D-glyceraldehyde 3-phosphate + glycerone phosphate  (intracellular)
   Genes: RB4737 or RB6690

2. D-glyceraldehyde-3-phosphate:NAD+ oxidoreductase (phosphorylating) (MNXR2549_i), EC 1.2.1.12, 1.2.1.13, 1.2.1.59
   H(+) + NADH(2-) + 3-phosphonato-D-glyceroyl phosphate(4-) ⇌ D-glyceraldehyde 3-phosphate + NAD(+) + phosphate  (intracellular)
   Genes: RB2627

3. D-glyceraldehyde-3-phosphate aldose-ketose-isomerase (MNXR5115_i), EC 5.3.1.1
   glycerone phosphate ⇌ D-glyceraldehyde 3-phosphate  (intracellular)
   Genes: RB7095

4. Sedoheptulose-7-phosphate:D-glyceraldehyde-3-phosphate glycolaldehyde transferase (MNXR56324_i), EC 2.2.1.1
   sedoheptulose 7-phosphate(2-) + D-glyceraldehyde 3-phosphate ⇌ D-xylulose 5-phosphate(2-) + D-ribose 5-phosphate  (intracellular)
   Genes: RB12921

5. D-ribose-5-phosphate aldose-ketose-isomerase (MNXR55894_i), EC 5.3.1.20, 5.3.1.6
   D-ribulose 5-phosphate(2-) ⇌ D-ribose 5-phosphate  (intracellular)
   Genes: RB10817 or RB5998

6. D-Ribulose-5-phosphate 3-epimerase (MNXR4653_i), EC 5.1.3.1
   D-xylulose 5-phosphate(2-) ⇌ D-ribulose 5-phosphate(2-)  (intracellular)
   Genes: RB1561

7. D-Fructose 6-phosphate:D-glyceraldehyde-3-phosphate glycolaldehyde transferase (MNXR35646_i), EC 2.2.1.1
   D-xylulose 5-phosphate(2-) + D-erythrose 4-phosphate(2-) ⇌ D-glyceraldehyde 3-phosphate + beta-D-fructofuranose 6-phosphate(2-)  (intracellular)
   Genes: RB12921

8. D-glyceraldehyde-3-phosphate:NADP+ oxidoreductase (phosphorylating) (MNXR2550_i), EC 1.2.1.13, 1.2.1.59
   H(+) + 3-phosphonato-D-glyceroyl phosphate(4-) + NADPH ⇌ NADP(+) + D-glyceraldehyde 3-phosphate + phosphate  (intracellular)
   Genes: RB2627

9. (S)-malate:NADP+ oxidoreductase (MNXR3468_i), EC 1.1.1.299, 1.1.1.82
   H(+) + oxaloacetate + NADPH ⇌ NADP(+) + (S)-malate  (intracellular)
   Genes: RB7652

10. (S)-malate:NAD+ oxidoreductase (MNXR3464_i), EC 1.1.1.299, 1.1.1.37, 1.1.1.38
   H(+) + NADH(2-) + oxaloacetate ⇌ NAD(+) + (S)-malate  (intracellular)
   Genes: RB7652

11. (S)-malate:NAD+ oxidoreductase (decarboxylating) (MNXR3470_i), EC 1.1.1.38, 1.1.1.39, 1.1.1.40, 4.1.1.3
   NAD(+) + (S)-malate ⇌ NADH(2-) + CO(2) + pyruvate  (intracellular)
   Genes: RB307

12. phosphate:oxaloacetate carboxy-lyase (adding phosphate;phosphoenolpyruvate-forming) (MNXR4381_i), EC 4.1.1.31
   H(+) + oxaloacetate + phosphate ⇌ CO(2) + H2O + phosphoenolpyruvate  (intracellular)
   Genes: RB4944

13. ATP:oxaloacetate carboxy-lyase (transphosphorylating;phosphoenolpyruvate-forming) (MNXR4383_i), EC 4.1.1.49
   CO(2) + ADP + phosphoenolpyruvate ⇌ ATP + oxaloacetate  (intracellular)
   Genes: RB4944

14. L-Aspartate:2-oxoglutarate aminotransferase (MNXR32641_i), EC 2.6.1.1
   oxaloacetate + L-glutamate ⇌ 2-oxoglutarate + L-aspartate(1-)  (intracellular)
   Genes: RB12864

15. L-Alanine:2-oxoglutarate aminotransferase (MNXR32635_i), EC 2.6.1.2
   pyruvate + L-glutamate ⇌ 2-oxoglutarate + L-alanine zwitterion  (intracellular)
   Genes: RB1363 or RB12864

16. ATP:pyruvate,phosphate phosphotransferase (MNXR4389_i), EC 2.7.9.1
   pyruvate + ATP + phosphate ⇌ H(+) + diphosphate(3-) + AMP + phosphoenolpyruvate  (intracellular)
   Genes: RB1998

17. D-Fructose-1,6-bisphosphate 1-phosphohydrolase (MNXR39683_i), EC 3.1.3.11
   H2O + D-fructofuranose 1,6-bisphosphate(4-) ⇌ beta-D-fructofuranose 6-phosphate(2-) + phosphate  (intracellular)
   Genes: RB7572

18. Sedoheptulose 1,7-bisphosphate D-glyceraldehyde-3-phosphate-lyase (MNXR2186_i), EC 4.1.2.-, 4.1.2.13
   D-erythrose 4-phosphate(2-) + glycerone phosphate ⇌ sedoheptulose 1,7-bisphosphate(4-)  (intracellular)
   Genes: RB4737 or RB6690

19. ATP:3-phospho-D-glycerate 1-phosphotransferase (MNXR4189_i), EC 2.7.2.3
   3-phosphonato-D-glyceroyl phosphate(4-) + ADP ⇌ 3-phospho-D-glycerate + ATP  (intracellular)
   Genes: RB10500

Genes: RB4737, RB6690, RB2627, RB7095, RB10500, RB7652, RB12921, RB10817, RB5998, RB1561, RB12864, RB4944, RB1998, RB307, RB7572, RB1363